Universal-model-MNXref-all (YunliEricHsieh/IMIC): Reactions with no subsystem (part 125 of 226)
Organism: an organism or community that the file does not name
64337 reactions.

34791. MNXR165044_c
   FADH2 + 2,6-dichlorohydroquinone + O2 <-> 2 H(+) + FAD + chloride + 2-chloro-6-hydroxy-1,4-benzoquinone + H2O  (cytosol)

34792. MNXR134542_c
   6-oxo-2-hydroxy-7-(4'-chlorophenyl)-3,8,8-trichloroocta-2E,4E,7E-trienoate + chloride + H2O <-> 2-(4'-Chlorophenyl)-3,3-dichloropropenoate + 2-Hydroxy-3-chloropenta-2,4-dienoate  (cytosol)

34793. MNXR109514_c
   H(+) + 6-oxo-2-hydroxy-7-(4'-chlorophenyl)-3,8,8-trichloroocta-2E,4E,7E-trienoate + H2O <-> 2-(4'-Chlorophenyl)-3,3-dichloropropenoate + 2-Hydroxy-3-chloropenta-2,4-dienoate  (cytosol)

34794. MNXR109616_c
   4-chlorophenylacetate <-> 2-(4'-Chlorophenyl)-3,3-dichloropropenoate  (cytosol)

34795. MNXR134559_c
   H2O2 + 2 4-dedimethylamino-4-oxo-anhydrotetracycline + 2 chloride <-> 2 4-Ketoanhydrochlortetracycline + 2 H2O  (cytosol)

34796. MNXR112636_c
   4-Aminoanhydrochlortetracycline <-> 4-Ketoanhydrochlortetracycline  (cytosol)

34797. MNXR191270_c
   4 H(+) + FADH2 + 4-dedimethylamino-4-oxo-anhydrotetracycline + O2 + chloride <-> FAD + 4-Ketoanhydrochlortetracycline + 2 H2O  (cytosol)

34798. MNXR191271_c
   H(+) + FADH2 + 4-dedimethylamino-4-oxo-anhydrotetracycline + O2 + chloride <-> FAD + 4-Ketoanhydrochlortetracycline + 2 H2O  (cytosol)

34799. MNXR134756_c
   1,4-dichlorobenzene + chloride <-> chlorobenzene  (cytosol)

34800. MNXR110589_c
   1,4-dichlorobenzene <-> chlorobenzene  (cytosol)

34801. MNXR140170_c
   2 H(+) + (2Z,4E)-2-hydroxyhexa-2,4-dienedioate + chloride <-> 5-chlorocarbonyl-2-hydroxy-penta-2,4-dienate + H2O  (cytosol)

34802. MNXR141540_c
   N-ethylammelide + chloride <-> 2-Chloro-4-(N-ethylamino)-6-hydroxy-1,3,5-triazine + H2O  (cytosol)

34803. MNXR148486_c
   2,3,5,6-tetrachloro-1,4-benzoquinone + NADP(+) + chloride + H2O <-> H(+) + pentachlorophenol + O2 + NADPH  (cytosol)

34804. MNXR148487_c
   2,3,5,6-tetrachlorohydroquinone + 2 NADP(+) + chloride <-> pentachlorophenol + O2 + 2 NADPH  (cytosol)

34805. MNXR148488_c
   2,3,5,6-tetrachlorohydroquinone + 2 NADP(+) + chloride + H2O <-> pentachlorophenol + O2 + 2 NADPH  (cytosol)

34806. MNXR149199_c
   NADH + 2-Chloromaleylacetate <-> 2 H(+) + maleylacetate + chloride + NAD(+)  (cytosol)

34807. MNXR165531_c
   H(+) + maleylacetate <-> 2-(5-oxo-2,5-dihydrofuran-2-ylidene)acetate + H2O  (cytosol)

34808. MNXR177598_c
   NADH + 5-chloromaleylacetate <-> maleylacetate + chloride + NAD(+)  (cytosol)

34809. MNXR185620_c
   H(+) + maleylacetate + chloride <-> 5-chloro-3-oxoadipate  (cytosol)

34810. MNXR193058_c
   maleylacetate <-> (2Z,4E)-4-hydroxy-6-methoxy-6-oxohexa-2,4-dienoate  (cytosol)

34811. MNXR193057_c
   H(+) + (2Z,4E)-4-hydroxy-6-methoxy-6-oxohexa-2,4-dienoate <-> O2 + 2-methoxyhydroquinone  (cytosol)

34812. MNXR172103_c
   H2O2 + 2-methoxyhydroquinone <-> Acceptor + 2 H2O  (cytosol)

34813. MNXR134042_c
   Reduced acceptor + 5-Amino-5-oxopent-2-enoate <-> Glutaramyl-CoA + Acceptor  (cytosol)

34814. MNXR135238_c
   H2O2 + Donor <-> Acceptor + 2 H2O  (cytosol)

34815. MNXR141732_c
   4-bromophenol + H2O2 <-> Acceptor + 2 H2O  (cytosol)

34816. MNXR144153_c
   a reduced unknown two electron carrier + (5Z,8Z,11Z,14Z,17Z)-eicosapentaenoate + O2 <-> (18R)-hydroxy-(5Z,8Z,11Z,14Z,16E)-eicosapentaenoate + Acceptor + H2O  (cytosol)

34817. MNXR143349_c
   (18R)-hydroxy-(5Z,8Z,11Z,14Z,16E)-eicosapentaenoate + O2 <-> 5,6-epoxy,18R-HEPE + H2O  (cytosol)

34818. MNXR143348_c
   5,12,18R-TriHEPE <-> H(+) + 5,6-epoxy,18R-HEPE + H2O  (cytosol)

34819. MNXR144154_c
   (5S)-hydroperoxy-(18R)-hydroxy-(6E,8Z,11Z,14Z,16E)-eicosapentaenoate <-> (18R)-hydroxy-(5Z,8Z,11Z,14Z,16E)-eicosapentaenoate + O2  (cytosol)

34820. MNXR158541_c
   H(+) + (5Z,8Z,11Z,14Z,17Z)-eicosapentaenoate + O2 + NADPH <-> NADP(+) + (18R)-hydroxy-(5Z,8Z,11Z,14Z,16E)-eicosapentaenoate + H2O  (cytosol)

34821. MNXR145001_c
   geranylgeranyl chlorophyll a + 3 NADPH <-> 3 NADP(+) + chlorophyll a  (cytosol)

34822. MNXR145015_c
   H(+) + succinate semialdehyde + NADPH <-> NADP(+) + 4-hydroxybutanoate  (cytosol)

34823. MNXR145076_c
   (S)-4-amino-5-oxopentanoate + NADP(+) + a tRNAglu <-> L-Glutamyl-tRNA(Glu) + NADPH  (cytosol)

34824. MNXR157794_c
   ATP + L-glutamine + L-Glutamyl-tRNA(Glu) + H2O <-> ADP + L-glutamate + L-Glutaminyl-tRNA(Gln) + phosphate  (cytosol)

34825. MNXR154648_c
   Proline-histidine-glutamine tripeptide + H2O <-> L-histidine + L-proline + L-glutamate  (cytosol)

34826. MNXR145207_c
   L-histidine + beta-alanine <-> carnosine + H2O  (cytosol)

34827. MNXR146768_c
   L-histidine + beta-alanine + ATP <-> H(+) + diphosphate + carnosine + AMP  (cytosol)

34828. MNXR175345_c
   L-histidine + beta-alanine + ATP <-> H(+) + ADP + carnosine + phosphate  (cytosol)

34829. MNXR145210_c
   L-histidine + ATP + a tRNAHis <-> diphosphate + AMP + L-Histidyl-tRNA(His)  (cytosol)

34830. MNXR165870_c
   tRNA(His) + L-histidine + ATP <-> diphosphate + AMP + L-Histidyl-tRNA(His)  (cytosol)

34831. MNXR145211_c
   L-histidine + ATP + a tRNAHis <-> diphosphate + AMP + L-Histidyl-tRNA(His)  (cytosol)

34832. MNXR145212_c
   L-histidine + ATP + a tRNAHis <-> diphosphate + AMP + L-Histidyl-tRNA(His)  (cytosol)

34833. MNXR145213_c
   L-histidine + ATP + a tRNAHis <-> diphosphate + AMP + L-Histidyl-tRNA(His)  (cytosol)

34834. MNXR179668_c
   L-Histidine_biomass + a tRNAHis <-> L-Histidyl-tRNA(His)  (cytosol)

34835. MNXR179936_c
   C00135_biomass + a tRNAHis <-> L-Histidyl-tRNA(His)  (cytosol)

34836. MNXR154535_c
   2 L-alanine + L-histidine <-> Ala-His-Ala + 2 H2O  (cytosol)

34837. MNXR154656_c
   Ala-His + H2O <-> L-alanine + L-histidine  (cytosol)

34838. MNXR148411_c
   L-alanine + CO2 + Dialkyl ketone <-> pyruvate + 2,2-dialkylglycine  (cytosol)

34839. MNXR147613_c
   pyruvate + NTP <-> phosphoenolpyruvate + NDP  (cytosol)

34840. MNXR135539_c
   NDP <-> an NDP-alpha-D-glucose  (cytosol)

34841. MNXR149838_c
   keto-D-fructose + an NDP-alpha-D-glucose <-> sucrose + NDP  (cytosol)

34842. MNXR146421_c
   keto-D-fructose + D-glucose <-> sucrose + H2O  (cytosol)

34843. MNXR146447_c
   sucrose + phosphate <-> Sucrose 6'-phosphate + H2O  (cytosol)

34844. MNXR152278_c
   UDP + Sucrose 6'-phosphate <-> beta-D-fructose 6-phosphate + UDP-D-glucose  (cytosol)

34845. MNXR145944_c
   beta-D-fructose 6-phosphate + ATP <-> H(+) + ADP + beta-D-fructose 2,6-bisphosphate  (cytosol)

34846. MNXR107698_c
   beta-D-fructose 2-phosphate + phosphate <-> beta-D-fructose 2,6-bisphosphate + H2O  (cytosol)

34847. MNXR145943_c
   ATP + Beta-D-Fructose 6-phosphate <-> ADP + beta-D-fructose 2,6-bisphosphate  (cytosol)

34848. MNXR147047_c
   Beta-D-Fructose 6-phosphate + phosphate <-> beta-D-fructose 2,6-bisphosphate + H2O  (cytosol)

34849. MNXR147048_c
   beta-D-fructose 6-phosphate + phosphate <-> beta-D-fructose 2,6-bisphosphate + H2O  (cytosol)

34850. MNXR145952_c
   H(+) + beta-D-fructose 1,6-bisphosphate + ADP <-> beta-D-fructose 6-phosphate + ATP  (cytosol)

34851. MNXR145972_c
   alpha-D-glucose 6-phosphate <-> beta-D-fructose 6-phosphate  (cytosol)

34852. MNXR147046_c
   beta-D-fructose 1,6-bisphosphate + H2O <-> beta-D-fructose 6-phosphate + phosphate  (cytosol)

34853. MNXR150250_c
   beta-D-fructose 6-phosphate + Carboxylate <-> an acyl phosphate + D-fructose  (cytosol)

34854. MNXR148402_c
   an acyl phosphate + hexopyranose <-> a carboxylate + D-hexose phosphate  (cytosol)

34855. MNXR147015_c
   an aldehyde + O2 + H2O <-> H2O2 + a carboxylate  (cytosol)

34856. MNXR147140_c
   an acylcholine + H2O <-> a carboxylate + choline  (cytosol)

34857. MNXR147455_c
   an anilide + H2O <-> a carboxylate + aniline  (cytosol)

34858. MNXR147541_c
   6-aminopenicillanate + a carboxylate <-> penicillin + H2O  (cytosol)

34859. MNXR147540_c
   6-aminopenicillanate + Carboxylate <-> penicillin + H2O  (cytosol)

34860. MNXR153106_c
   Penicilloic acid <-> penicillin + H2O  (cytosol)

34861. MNXR153107_c
   Penicilloic acid <-> penicillin + H2O  (cytosol)

34862. MNXR165962_c
   6-aminopenicillanate + a carboxylate <-> penicillin + H2O  (cytosol)

34863. MNXR175623_c
   6-aminopenicillanate + Carboxylates <-> penicillin + H2O  (cytosol)

34864. MNXR147547_c
   an N-acyl-D-aspartate + H2O <-> a carboxylate + D-aspartate  (cytosol)

34865. MNXR147553_c
   an N-acylated-D-amino acid + H2O <-> a carboxylate + a D-alpha-amino acid  (cytosol)

34866. MNXR147787_c
   a 1-acyl-sn-glycero-3-phosphocholine + H2O <-> sn-glycerol 3-phosphocholine + a carboxylate  (cytosol)

34867. MNXR147785_c
   1-Acyl-sn-glycero-3-phosphocholine + H2O <-> sn-glycerol 3-phosphocholine + Fatty acid  (cytosol)

34868. MNXR147786_c
   1-Acyl-sn-glycero-3-phosphocholine + H2O <-> sn-glycerol 3-phosphocholine + Carboxylate  (cytosol)

34869. MNXR157906_c
   H(+) + glycerol 2-phosphate + choline <-> sn-glycerol 3-phosphocholine + H2O  (cytosol)

34870. MNXR159220_c
   hexadecanoate + sn-glycerol 3-phosphocholine <-> Lysophosphatidyl choline(plasmodium,C16:0) + H2O  (cytosol)

34871. MNXR161039_c
   Lysophosphatidyl choline(plasmodium,C16:0) + (5Z,8Z,11Z,14Z)-eicosatetraenoate <-> Phosphatidyl choline(plasmodium,C16:0,C20:4) + H2O  (cytosol)

34872. MNXR155200_c
   Diacylglycerol(plasmodium,C16:0,C20:4) + CDP-choline <-> Phosphatidyl choline(plasmodium,C16:0,C20:4) + CMP  (cytosol)

34873. MNXR159109_c
   Lysophosphatidyl choline(plasmodium,C20:4) + (chole)sterol ester <-> Phosphatidyl choline(plasmodium,C16:0,C20:4) + cholesterol  (cytosol)

34874. MNXR161038_c
   hexadecanoate + Lysophosphatidyl choline(plasmodium,C20:4) <-> Phosphatidyl choline(plasmodium,C16:0,C20:4) + H2O  (cytosol)

34875. MNXR158749_c
   Cholesterol-Ester-Hexecose + CoA <-> (17Z)-hexacosenoyl-CoA + cholesterol  (cytosol)

34876. MNXR158319_c
   diphosphate + (17Z)-hexacosenoyl-CoA + AMP <-> ATP + CoA + (17Z)-hexacosenoate  (cytosol)

34877. MNXR158320_c
   (17Z)-hexacosenoyl-CoA + H2O <-> H(+) + CoA + (17Z)-hexacosenoate  (cytosol)

34878. MNXR158796_c
   Cholesterol-Ester-Hexecose + H2O <-> cholesterol + (17Z)-hexacosenoate  (cytosol)

34879. MNXR158750_c
   Cholesterol-Ester-6,9,12,15-Octa + CoA <-> (6Z,9Z,12Z,15Z)-octadecatetraenoyl-CoA + cholesterol  (cytosol)

34880. MNXR156169_c
   (8Z,11Z,14Z,17Z)-eicosatetraenoyl-CoA + CO2 + 2 NADP(+) + CoA + H2O <-> (6Z,9Z,12Z,15Z)-octadecatetraenoyl-CoA + malonyl-CoA + 2 NADPH  (cytosol)

34881. MNXR157375_c
   3 H(+) + NADH + acetyl-CoA + hexadeca-4,7,10,13-tetraene-1-oyl-CoA + FADH2 <-> (6Z,9Z,12Z,15Z)-octadecatetraenoyl-CoA + FAD + CoA + NAD(+) + H2O  (cytosol)

34882. MNXR157376_c
   H(+) + NADH + acetyl-CoA + hexadeca-4,7,10,13-tetraene-1-oyl-CoA + H2O2 <-> (6Z,9Z,12Z,15Z)-octadecatetraenoyl-CoA + CoA + O2 + NAD(+) + H2O  (cytosol)

34883. MNXR158529_c
   (6Z,9Z,12Z,15Z)-octadecatetraenoyl-CoA + NADP(+) + 2 H2O <-> H(+) + (9Z,12Z,15Z)-octadecatrienoyl-CoA + O2 + NADPH  (cytosol)

34884. MNXR154351_c
   (2E,9Z,12Z,15Z)-octadecatetraenoyl-CoA + FADH2 <-> (9Z,12Z,15Z)-octadecatrienoyl-CoA + FAD  (cytosol)

34885. MNXR157373_c
   3 H(+) + NADH + acetyl-CoA + FADH2 + (7Z,10Z,13Z)-hexadecatrienoyl-CoA <-> (9Z,12Z,15Z)-octadecatrienoyl-CoA + FAD + CoA + NAD(+) + H2O  (cytosol)

34886. MNXR158532_c
   3-Oxoeicosa-Cis,Cis,Cis-11,14,17-Trienoyl Coenzyme A + CO2 + CoA <-> (9Z,12Z,15Z)-octadecatrienoyl-CoA + malonyl-CoA  (cytosol)

34887. MNXR158582_c
   (9Z,12Z,15Z)-octadecatrienoyl-CoA + (R)-carnitine <-> CoA + Octadecatrienoylcarnitine  (cytosol)

34888. MNXR158698_c
   18 H(+) + 8 NADH + 9 acetyl-CoA + 5 FADH2 <-> (9Z,12Z,15Z)-octadecatrienoyl-CoA + 5 FAD + 8 CoA + 8 NAD(+) + 8 H2O  (cytosol)

34889. MNXR159382_c
   1-18:2(9Z,12Z)-2-lysophosphatidylethanolamine + (9Z,12Z,15Z)-octadecatrienoyl-CoA <-> Phosphatidylethanolamine(18:2(9Z,12Z)/18:3(9Z,12Z,15Z)) + CoA  (cytosol)

34890. MNXR156231_c
   1,2-Diacyl-sn-glycerol(18:2(9Z,12Z)/18:3(9Z,12Z,15Z)) + CDP-ethanolamine <-> Phosphatidylethanolamine(18:2(9Z,12Z)/18:3(9Z,12Z,15Z)) + CMP  (cytosol)

34891. MNXR160976_c
   1-18:2(9Z,12Z)-2-lysophosphatidylethanolamine + (9Z,12Z,15Z)-octadecatrienoate <-> Phosphatidylethanolamine(18:2(9Z,12Z)/18:3(9Z,12Z,15Z)) + H2O  (cytosol)

34892. MNXR162213_c
   1-9,12-octadecadienoyl-2-9,12,15-octadecatrienoyl-sn-glycerol-3-phosphate + ethanolamine <-> Phosphatidylethanolamine(18:2(9Z,12Z)/18:3(9Z,12Z,15Z)) + H2O  (cytosol)

34893. MNXR159393_c
   Phosphatidylethanolamine(14:0/18:3(9Z,12Z,15Z)) + CoA <-> (9Z,12Z,15Z)-octadecatrienoyl-CoA + 1-tetradecanoyl-sn-glycero-3-phosphoethanolamine  (cytosol)

34894. MNXR159404_c
   Phosphatidylethanolamine(18:1(9Z)/18:3(9Z,12Z,15Z)) + CoA <-> (9Z,12Z,15Z)-octadecatrienoyl-CoA + 1-Oleoylglycerophosphoethanolamine (Delta 9)  (cytosol)

34895. MNXR159415_c
   Phosphatidylethanolamine(16:0/18:3(9Z,12Z,15Z)) + CoA <-> (9Z,12Z,15Z)-octadecatrienoyl-CoA + 1-hexadecanoyl-sn-glycero-3-phosphoethanolamine  (cytosol)

34896. MNXR159425_c
   Phosphatidylethanolamine(18:0/18:3(9Z,12Z,15Z)) + CoA <-> (9Z,12Z,15Z)-octadecatrienoyl-CoA + 1-octadecanoyl-sn-glycero-3-phosphoethanolamine  (cytosol)

34897. MNXR163710_c
   (9Z,12Z,15Z)-octadecatrienoyl-CoA + 2 Ferricytochrome b5 + 2 H2O <-> 2 Ferrocytochrome b5 + O2 + (9Z,12Z)-octadecadienoyl-CoA  (cytosol)

34898. MNXR150979_c
   hexadecanoyl-CoA + 2 Ferrocytochrome b5 + O2 <-> (14Z)-hexadecenoyl-CoA + 2 Ferricytochrome b5 + 2 H2O  (cytosol)

34899. MNXR150980_c
   hexadecanoyl-CoA + 2 a reduced b-type cytochrome + O2 <-> (14Z)-hexadecenoyl-CoA + 2 an oxidized b-type cytochrome + 2 H2O  (cytosol)

34900. MNXR186179_c
   hexadecanoyl-CoA + 2 FERROCYTOCHROME-B5 + O2 <-> (14Z)-hexadecenoyl-CoA + 2 FERRICYTOCHROME-B5 + 2 H2O  (cytosol)

34901. MNXR185670_c
   2 FERRICYTOCHROME-B5 + 4alpha-carboxyzymosterol + H2O <-> 2 FERROCYTOCHROME-B5 + O2 + 4alpha-formylzymosterol  (cytosol)

34902. MNXR185713_c
   an N-acyl-beta-D-glucosyl-(1<->1')-sphinganine + 2 FERROCYTOCHROME-B5 + O2 <-> 2 FERRICYTOCHROME-B5 + Glucocerebroside + 2 H2O  (cytosol)

34903. MNXR185740_c
   tetradecanoyl-CoA + 2 FERROCYTOCHROME-B5 + O2 <-> (11E)-tetradecenoyl-CoA + 2 FERRICYTOCHROME-B5 + 2 H2O  (cytosol)

34904. MNXR187466_c
   (9Z,11E)-tetradec-9,11-dienoyl-CoA + 2 FERRICYTOCHROME-B5 + 2 H2O <-> (11E)-tetradecenoyl-CoA + 2 FERROCYTOCHROME-B5 + O2  (cytosol)

34905. MNXR185806_c
   an (11Z)-Delta(11)-fatty acyl-CoA + 2 FERRICYTOCHROME-B5 + 2 H2O <-> ACYL-COA + 2 FERROCYTOCHROME-B5 + O2  (cytosol)

34906. MNXR174028_c
   ACYL-COA + a 1-O-alkyl-2-acetyl-sn-glycerol <-> CoA + 1-O-ALKYL-2-ACETYL-3-ACYL-SN-GLYCEROL  (cytosol)

34907. MNXR174041_c
   Lecithin + CoA <-> 2-Lysophosphatidylcholines + ACYL-COA  (cytosol)

34908. MNXR174043_c
   Lecithin + a sterol <-> 2-Lysophosphatidylcholines + a sterol ester  (cytosol)

34909. MNXR174052_c
   Lecithin + C80 dolichol <-> 2-Lysophosphatidylcholines + an acyldolichol  (cytosol)

34910. MNXR175650_c
   Lecithin + H2O <-> 2-Lysophosphatidylcholines + Fatty-Acids  (cytosol)

34911. MNXR176718_c
   Lecithin + H2O <-> 2-Lysophosphatidylcholines + (9Z,12Z,15Z)-octadecatrienoate  (cytosol)

34912. MNXR176723_c
   Lecithin + DIACYLGLYCEROL <-> 2-Lysophosphatidylcholines + Triacylglycerols  (cytosol)

34913. MNXR184313_c
   2-Lysophosphatidylcholines + CoA <-> sn-glycerol 3-phosphocholine + ACYL-COA  (cytosol)

34914. MNXR159221_c
   Lysophosphatidyl choline(plasmodium,C18:1) + H2O <-> (9Z)-octadecenoate + sn-glycerol 3-phosphocholine  (cytosol)

34915. MNXR101197_c
   glycerophosphatidylethanolamine + (9Z)-octadecenoate <-> 1-Acyl-sn-glycero-3-phosphoethanolamine (18:1(11Z)) + H2O  (cytosol)

34916. MNXR103016_c
   (9Z)-octadecenoate + 1-Acyl-sn-glycero-3-phosphoethanolamine (18:1(11Z)) <-> PE(18:1(11Z)/18:1(9Z)) + H2O  (cytosol)

34917. MNXR180864_c
   (9Z)-octadecenoyl-CoA + 1-Acyl-sn-glycero-3-phosphoethanolamine (18:1(11Z)) <-> PE(18:1(11Z)/18:1(9Z)) + CoA  (cytosol)

34918. MNXR190970_c
   CMP + PE(18:1(11Z)/18:1(9Z)) <-> CDP-ethanolamine + 1,2-Diacyl-sn-glycerol (1-(11Z)-octadecenoyl,2-(9Z)-octadecenoyl, 18:1(11Z)/18:1(9Z))  (cytosol)

34919. MNXR156223_c
   1,2-Diacyl-sn-glycerol(16:1(9Z)/18:3(6Z,9Z,12Z)) + CDP-ethanolamine <-> Phosphatidylethanolamine(16:1(9Z)/18:3(6Z,9Z,12Z)) + CMP  (cytosol)

34920. MNXR159375_c
   Phosphatidylethanolamine(16:1(9Z)/18:3(6Z,9Z,12Z)) + CoA <-> (6Z,9Z,12Z)-octadecatrienoyl-CoA + a 1-acyl-sn-glycero-3-phosphoethanolamine (n-C16:1)  (cytosol)

34921. MNXR148379_c
   (6Z,9Z,12Z)-octadecatrienoyl-CoA + 2 an oxidized b-type cytochrome + 2 H2O <-> 2 a reduced b-type cytochrome + O2 + (9Z,12Z)-octadecadienoyl-CoA  (cytosol)

34922. MNXR120658_c
   (8Z,11Z,14Z)-eicosatrienoyl-CoA + 2 an oxidized b-type cytochrome + 2 H2O <-> 2 a reduced b-type cytochrome + O2 + (11Z,14Z)-eicosadienoyl-CoA  (cytosol)

34923. MNXR121125_c
   2 an oxidized b-type cytochrome + a plasmenylethanolamine + 2 H2O <-> 2 a reduced b-type cytochrome + an 2-acyl-O-1-alkyl-sn-glycero-3-phosphoethanolamine + O2  (cytosol)

34924. MNXR122039_c
   a (C18)-phytoceramide + 2 a reduced b-type cytochrome + O2 <-> 2 an oxidized b-type cytochrome + a (4R,8E)-4-hydroxysphingenine ceramide + 2 H2O  (cytosol)

34925. MNXR122256_c
   1,2-di-(9Z-octadecenoyl)-sn-glycero-3-phosphocholine + 2 a reduced b-type cytochrome + O2 <-> 2 an oxidized b-type cytochrome + 1-(9Z,12Z-octadecadienoyl)-2-(9Z-octadecenoyl)-sn-glycero-3-phosphocholine + 2 H2O  (cytosol)

34926. MNXR122257_c
   2 an oxidized b-type cytochrome + 1-[(9Z,12Z,15Z)-octadecatrienoyl]-2-[(9Z)-octadecenoyl]-sn-glycero-3-phosphocholine + 2 H2O <-> 2 a reduced b-type cytochrome + O2 + 1-(9Z,12Z-octadecadienoyl)-2-(9Z-octadecenoyl)-sn-glycero-3-phosphocholine  (cytosol)

34927. MNXR122258_c
   1,2-di-(9Z,12Z-octadecadienoyl)-sn-glycero-3-phosphocholine + 2 an oxidized b-type cytochrome + 2 H2O <-> 2 a reduced b-type cytochrome + O2 + 1-(9Z)-octadecaenoyl-2-(9Z,12Z)-octadecadienoyl-sn-glycero-3-phosphocholine  (cytosol)

34928. MNXR122259_c
   1,2-di-(9Z,12Z-octadecadienoyl)-sn-glycero-3-phosphocholine + 2 a reduced b-type cytochrome + O2 <-> 2 an oxidized b-type cytochrome + 1-(9Z,12Z,15Z-octadecatrienoyl)-2-(9Z,12Z-octadecadienoyl)-sn-glycero-3-phosphocholine + 2 H2O  (cytosol)

34929. MNXR122260_c
   2 an oxidized b-type cytochrome + 1-(9Z,12Z-octadecadienoyl)-2-(9Z,12Z,15Z-octadecatrienoyl)-sn-glycero-3-phosphocholine + 2 H2O <-> 2 a reduced b-type cytochrome + O2 + 1-(9Z-octadecaenoyl)-2-(9Z,12Z,15Z-octadecatrienoyl)-sn-glycero-3-phosphocholine  (cytosol)

34930. MNXR122261_c
   2 an oxidized b-type cytochrome + 1,2-di-(9Z,12Z,15Z-octadecatrienoyl)-sn-glycero-3-phosphocholine + 2 H2O <-> 2 a reduced b-type cytochrome + O2 + 1-(9Z,12Z-octadecadienoyl)-2-(9Z,12Z,15Z-octadecatrienoyl)-sn-glycero-3-phosphocholine  (cytosol)

34931. MNXR122262_c
   2 an oxidized b-type cytochrome + 1-(9Z-octadecaenoyl)-2-(9Z,12Z,15Z-octadecatrienoyl)-sn-glycero-3-phosphocholine + 2 H2O <-> 2 a reduced b-type cytochrome + O2 + 1-(9Z)-octadecaenoyl-2-(9Z,12Z)-octadecadienoyl-sn-glycero-3-phosphocholine  (cytosol)

34932. MNXR122263_c
   1,2-di-(9Z-octadecenoyl)-sn-glycero-3-phosphocholine + 2 a reduced b-type cytochrome + O2 <-> 2 an oxidized b-type cytochrome + 1-(9Z)-octadecaenoyl-2-(9Z,12Z)-octadecadienoyl-sn-glycero-3-phosphocholine + 2 H2O  (cytosol)

34933. MNXR122264_c
   1,2-di-(9Z,12Z-octadecadienoyl)-sn-glycero-3-phosphocholine + 2 an oxidized b-type cytochrome + 2 H2O <-> 2 a reduced b-type cytochrome + O2 + 1-(9Z,12Z-octadecadienoyl)-2-(9Z-octadecenoyl)-sn-glycero-3-phosphocholine  (cytosol)

34934. MNXR122265_c
   1,2-di-(9Z,12Z-octadecadienoyl)-sn-glycero-3-phosphocholine + 2 a reduced b-type cytochrome + O2 <-> 2 an oxidized b-type cytochrome + 1-(9Z,12Z-octadecadienoyl)-2-(9Z,12Z,15Z-octadecatrienoyl)-sn-glycero-3-phosphocholine + 2 H2O  (cytosol)

34935. MNXR122266_c
   2 an oxidized b-type cytochrome + 1-(9Z,12Z,15Z-octadecatrienoyl)-2-(9Z,12Z-octadecadienoyl)-sn-glycero-3-phosphocholine + 2 H2O <-> 2 a reduced b-type cytochrome + O2 + 1-[(9Z,12Z,15Z)-octadecatrienoyl]-2-[(9Z)-octadecenoyl]-sn-glycero-3-phosphocholine  (cytosol)

34936. MNXR122267_c
   2 an oxidized b-type cytochrome + 1,2-di-(9Z,12Z,15Z-octadecatrienoyl)-sn-glycero-3-phosphocholine + 2 H2O <-> 2 a reduced b-type cytochrome + O2 + 1-(9Z,12Z,15Z-octadecatrienoyl)-2-(9Z,12Z-octadecadienoyl)-sn-glycero-3-phosphocholine  (cytosol)

34937. MNXR122276_c
   an (8Z,11Z,14Z,17Z)-eicosatetraenoyl-containing glycerolipid + 2 a reduced b-type cytochrome + O2 <-> a (5Z,8Z,11Z,14Z,17Z)-eicosapentaenoyl-containing glycerolipid + 2 an oxidized b-type cytochrome + 2 H2O  (cytosol)

34938. MNXR184383_c
   (5Z,8Z,11Z,14Z,17Z)-eicosapentaenoyl-CoA + RH <-> a (5Z,8Z,11Z,14Z,17Z)-eicosapentaenoyl-containing glycerolipid + CoA  (cytosol)

34939. MNXR184970_c
   a (5Z,8Z,11Z,14Z,17Z)-eicosapentaenoyl-containing glycerolipid + H2O <-> (5Z,8Z,11Z,14Z,17Z)-eicosapentaenoate + RH  (cytosol)

34940. MNXR103921_c
   5-hydroperoxy-(6E,8Z,11Z,14Z,17Z)-eicosapentaenoate <-> (5Z,8Z,11Z,14Z,17Z)-eicosapentaenoate + O2  (cytosol)

34941. MNXR103923_c
   (5Z,8Z,11Z,14Z,17Z)-eicosapentaenoate + O2 <-> 15(R)-hydroperoxy-EPE  (cytosol)

34942. MNXR158538_c
   (15S)-hydroperoxy-(5Z,8Z,11Z,13E)-eicosatetraenoate <-> 15(R)-hydroperoxy-EPE  (cytosol)

34943. MNXR158539_c
   15(R)-HEPE + H2O <-> 15(R)-hydroperoxy-EPE  (cytosol)

34944. MNXR110307_c
   (5Z,7E,9E,14Z,17Z)-icosapentaenoate <-> (5Z,8Z,11Z,14Z,17Z)-eicosapentaenoate  (cytosol)

34945. MNXR132551_c
   5-Hydroperoxy-6,8,11,14,17-eicosapentaenoate <-> (5Z,8Z,11Z,14Z,17Z)-eicosapentaenoate + O2  (cytosol)

34946. MNXR155524_c
   1,2-Diacyl-sn-glycerol(14:0/20:5(5Z,8Z,11Z,14Z,17Z)) + H2O <-> 1-acylglycerol (14:0) + (5Z,8Z,11Z,14Z,17Z)-eicosapentaenoate  (cytosol)

34947. MNXR155521_c
   1,2-Diacyl-sn-glycerol(14:0/18:3(9Z,12Z,15Z)) + H2O <-> 1-acylglycerol (14:0) + (9Z,12Z,15Z)-octadecatrienoate  (cytosol)

34948. MNXR155522_c
   1,2-Diacyl-sn-glycerol(14:0/20:4(5Z,8Z,11Z,14Z)) + H2O <-> 1-acylglycerol (14:0) + (5Z,8Z,11Z,14Z)-eicosatetraenoate  (cytosol)

34949. MNXR155523_c
   1,2-Diacyl-sn-glycerol(14:0/22:6(4Z,7Z,10Z,13Z,16Z,19Z)) + H2O <-> 1-acylglycerol (14:0) + (4Z,7Z,10Z,13Z,16Z,19Z)-docosahexaenoate  (cytosol)

34950. MNXR155525_c
   1,2-Diacyl-sn-glycerol(14:0/18:3(6Z,9Z,12Z)) + H2O <-> 1-acylglycerol (14:0) + (6Z,9Z,12Z)-octadecatrienoate  (cytosol)

34951. MNXR155526_c
   1,2-Diacyl-sn-glycerol(14:0/16:1(9Z)) + H2O <-> 1-acylglycerol (14:0) + (9Z)-hexadecenoate  (cytosol)

34952. MNXR155527_c
   1,2-Diacyl-sn-glycerol(14:0/18:2(9Z,12Z)) + H2O <-> 1-acylglycerol (14:0) + (9Z,12Z)-octadecadienoate  (cytosol)

34953. MNXR155528_c
   1-acylglycerol (14:0) + tetradecanoate <-> 1,2 ditetradecanoylglycerol + H2O  (cytosol)

34954. MNXR154306_c
   Triacylglycerol (14:0/14:0/16:1(9Z)) + CoA <-> (9Z)-hexadecenoyl-CoA + 1,2 ditetradecanoylglycerol  (cytosol)

34955. MNXR154274_c
   1,2-Diacyl-sn-glycerol(16:1(9Z)/20:5(5Z,8Z,11Z,14Z,17Z)) + (9Z)-hexadecenoyl-CoA <-> Triacylglycerol (16:1(9Z)/20:5(5Z,8Z,11Z,14Z,17Z)/16:1(9Z)) + CoA  (cytosol)

34956. MNXR161292_c
   1,2-Diacyl-sn-glycerol(16:1(9Z)/20:5(5Z,8Z,11Z,14Z,17Z)) + Phosphatidylcholine(14:0/16:1(9Z)) <-> 1-14:0-2-lysophosphatidylcholine + Triacylglycerol (16:1(9Z)/20:5(5Z,8Z,11Z,14Z,17Z)/16:1(9Z))  (cytosol)

34957. MNXR159297_c
   1-14:0-2-lysophosphatidylcholine + hexadecanoyl-CoA <-> Phosphatidylcholine(14:0/16:0) + CoA  (cytosol)

34958. MNXR155264_c
   1,2-Diacyl-sn-glycerol(14:0/16:0) + CDP-choline <-> Phosphatidylcholine(14:0/16:0) + CMP  (cytosol)

34959. MNXR160905_c
   hexadecanoate + 1-14:0-2-lysophosphatidylcholine <-> Phosphatidylcholine(14:0/16:0) + H2O  (cytosol)

34960. MNXR161164_c
   1,2-Diacyl-sn-glycerol(20:5(5Z,8Z,11Z,14Z,17Z)/20:5(5Z,8Z,11Z,14Z,17Z)) + Phosphatidylcholine(14:0/16:0) <-> 1-14:0-2-lysophosphatidylcholine + Triacylglycerol (20:5(5Z,8Z,11Z,14Z,17Z)/20:5(5Z,8Z,11Z,14Z,17Z)/16:0)  (cytosol)

34961. MNXR159298_c
   1-14:0-2-lysophosphatidylcholine + Octadecanoyl-coa <-> Phosphatidylcholine(14:0/18:0) + CoA  (cytosol)

34962. MNXR155265_c
   1,2-Diacyl-sn-glycerol(14:0/18:0) + CDP-choline <-> Phosphatidylcholine(14:0/18:0) + CMP  (cytosol)

34963. MNXR160907_c
   1-14:0-2-lysophosphatidylcholine + octadecanoate <-> Phosphatidylcholine(14:0/18:0) + H2O  (cytosol)

34964. MNXR162146_c
   1-tetradecanoyl-2-octadecanoyl-sn-glycerol-3-phosphate + choline <-> Phosphatidylcholine(14:0/18:0) + H2O  (cytosol)

34965. MNXR159341_c
   1-14:0-2-lysophosphatidylcholine + H2O <-> tetradecanoate + sn-glycerol 3-phosphocholine  (cytosol)

34966. MNXR155506_c
   1,2-Diacyl-sn-glycerol(16:1(9Z)/14:0) + H2O <-> 1-acylglycerol (16:1(9Z)) + tetradecanoate  (cytosol)

34967. MNXR155505_c
   1,2-Diacyl-sn-glycerol(16:1(9Z)/18:2(9Z,12Z)) + H2O <-> 1-acylglycerol (16:1(9Z)) + (9Z,12Z)-octadecadienoate  (cytosol)

34968. MNXR155507_c
   1,2-Diacyl-sn-glycerol(16:1(9Z)/18:1(9Z)) + H2O <-> 1-acylglycerol (16:1(9Z)) + (9Z)-octadecenoate  (cytosol)

34969. MNXR155508_c
   hexadecanoate + 1-acylglycerol (16:1(9Z)) <-> 1,2-Diacyl-sn-glycerol(16:1(9Z)/16:0) + H2O  (cytosol)

34970. MNXR154166_c
   1,2-Diacyl-sn-glycerol(16:1(9Z)/16:0) + Cis-octadec-11-enoyl-[acyl-carrier protein] (n-C18:1) <-> Triacylglycerol (16:1(9Z)/16:0/18:1(9Z)) + sulfaniumyl group  (cytosol)

34971. MNXR162846_c
   1,2-Diacyl-sn-glycerol(16:1(9Z)/16:0) + (9Z)-octadecenoate <-> Triacylglycerol (16:1(9Z)/16:0/18:1(9Z)) + H2O  (cytosol)

34972. MNXR152846_c
   acetyl-CoA + sulfaniumyl group <-> CoA + Acetyl-[pcp]  (cytosol)

34973. MNXR148738_c
   Holo-[citrate (pro-3S)-lyase] + acetate <-> Acetyl-[pcp] + H2O  (cytosol)

34974. MNXR155706_c
   Decanoyl acyl carrier protein + 4 CO2 + 8 NADP(+) + 4 sulfaniumyl group <-> Acetyl-[pcp] + 4 carboxyacetyl-[acyl-carrier protein] + 8 NADPH  (cytosol)

34975. MNXR155978_c
   Dodecanoyl-[acp] + 5 CO2 + 10 NADP(+) + 5 sulfaniumyl group <-> Acetyl-[pcp] + 5 carboxyacetyl-[acyl-carrier protein] + 10 NADPH  (cytosol)

34976. MNXR156166_c
   Eicosanoyl-ACP + 9 CO2 + 18 NADP(+) + 9 sulfaniumyl group <-> Acetyl-[pcp] + 9 carboxyacetyl-[acyl-carrier protein] + 18 NADPH  (cytosol)

34977. MNXR158151_c
   7 CO2 + 14 NADP(+) + 7 sulfaniumyl group + Hexanoyl acyl carrier protein <-> Acetyl-[pcp] + 7 carboxyacetyl-[acyl-carrier protein] + 14 NADPH  (cytosol)

34978. MNXR158160_c
   Hexadecenoyl-ACP + 7 CO2 + 13 NADP(+) + 7 sulfaniumyl group <-> Acetyl-[pcp] + 7 carboxyacetyl-[acyl-carrier protein] + 13 NADPH  (cytosol)

34979. MNXR160153_c
   Octanoyl acyl carrier protein + 8 CO2 + 16 NADP(+) + 8 sulfaniumyl group <-> Acetyl-[pcp] + 8 carboxyacetyl-[acyl-carrier protein] + 16 NADPH  (cytosol)

34980. MNXR160157_c
   Octadecenoyl-ACP + 8 CO2 + 15 NADP(+) + 8 sulfaniumyl group <-> Acetyl-[pcp] + 8 carboxyacetyl-[acyl-carrier protein] + 15 NADPH  (cytosol)

34981. MNXR162939_c
   Tetradecanoyl-ACP + 6 CO2 + 12 NADP(+) + 6 sulfaniumyl group <-> Acetyl-[pcp] + 6 carboxyacetyl-[acyl-carrier protein] + 12 NADPH  (cytosol)

34982. MNXR99412_c
   3 malonyl-CoA + Acetyl-[pcp] + 6 NADPH <-> 3 CO2 + 6 NADP(+) + 3 CoA + Octanoyl-ACP (n-C8:0ACP) + 3 H2O  (cytosol)

34983. MNXR145077_c
   (S)-4-amino-5-oxopentanoate + NADP(+) + a tRNAglu <-> L-Glutamyl-tRNA(Glu) + NADPH  (cytosol)

34984. MNXR146876_c
   L-Glutamyl-tRNA(Glu) <-> Protein  (cytosol)

34985. MNXR108446_c
   Protein + L-Leucyl-tRNA <-> L-Leucyl-protein + a tRNALeu  (cytosol)

34986. MNXR113690_c
   L-Leucyl-tRNA + L-Phenylalanyl-tRNA(Phe) <-> a tRNAPhe + a tRNALeu + cyclo(L-phenylalanyl-L-leucyl)  (cytosol)

34987. MNXR118622_c
   an L-phenylalanyl-[tRNAPhe] + an L-leucyl-[tRNALeu] <-> a tRNAPhe + a tRNALeu + cyclo(L-phenylalanyl-L-leucyl)  (cytosol)

34988. MNXR119354_c
   cyclo(L-tyrosyl-L-phenylalanyl) + a tRNATyr + a tRNAPhe <-> an L-phenylalanyl-[tRNAPhe] + an L-tyrosyl-[tRNATyr]  (cytosol)

34989. MNXR121199_c
   L-arginyl group + an L-phenylalanyl-[tRNAPhe] <-> L-phenylalanyl-L-arginyl-[protein] + a tRNAPhe  (cytosol)

34990. MNXR121200_c
   an L-phenylalanyl-[tRNAPhe] + L-lysyl group <-> L-phenylalanyl-L-lysyl-[protein] + a tRNAPhe  (cytosol)

34991. MNXR145998_c
   diphosphate + AMP + L-Phenylalanyl-tRNA(Phe) <-> ATP + L-phenylalanine + a tRNAPhe  (cytosol)

34992. MNXR134034_c
   Arg-Phe + H2O <-> arginine + L-phenylalanine  (cytosol)

34993. MNXR180481_c
   Arginosuccinate <-> fumarate + arginine  (cytosol)

34994. MNXR153121_c
   Benzylsuccinate <-> fumarate + toluene  (cytosol)

34995. MNXR153122_c
   (R)-2-benzylsuccinate <-> fumarate + toluene  (cytosol)

34996. MNXR153601_c
   succinate + Menaquinone 6 <-> fumarate + menaquinol-6  (cytosol)

34997. MNXR153602_c
   succinate + menaquinone-6 <-> fumarate + menaquinol-6  (cytosol)

34998. MNXR153628_c
   pyruvate + fumarate <-> 3-Fumarylpyruvate + H2O  (cytosol)

34999. MNXR162633_c
   ubiquinone-9 + succinate <-> ubiquinol-9 + fumarate  (cytosol)

35000. MNXR167828_c
   succinate + a quinone <-> a quinol + fumarate  (cytosol)

35001. MNXR166115_c
   [DsbA protein]-dithiol + a quinone <-> [DsbA protein]-disulfide + a quinol  (cytosol)

35002. MNXR171682_c
   [DsbA protein]-dithiol + [DsbB protein]-disulfide <-> [DsbA protein]-disulfide + [DsbB protein]-dithiol  (cytosol)

35003. MNXR171683_c
   [DsbB protein]-dithiol + a quinone <-> [DsbB protein]-disulfide + a quinol  (cytosol)

35004. MNXR166292_c
   a quinol + 3-dehydroquinate <-> L-quinate + a quinone  (cytosol)

35005. MNXR146204_c
   H(+) + NADH + 3-dehydroquinate <-> L-quinate + NAD(+)  (cytosol)

35006. MNXR147554_c
   H(+) + (E)-feruloyl-CoA + L-quinate <-> CoA + 3-O-feruloyl-D-quinic acid  (cytosol)

35007. MNXR147555_c
   (E)-feruloyl-CoA + L-quinate <-> CoA + 4-O-feruloyl-D-quinate  (cytosol)

35008. MNXR149699_c
   H(+) + 3-dehydroquinate + NADPH <-> NADP(+) + L-quinate  (cytosol)

35009. MNXR145078_c
   (S)-4-amino-5-oxopentanoate + NADP(+) + a tRNAglu <-> L-Glutamyl-tRNA(Glu) + NADPH  (cytosol)

35010. MNXR145079_c
   (S)-4-amino-5-oxopentanoate + NADP(+) + a tRNAglu <-> L-Glutamyl-tRNA-Glu + NADPH  (cytosol)

35011. MNXR146877_c
   L-Glutamyl-tRNA-Glu <-> Protein  (cytosol)

35012. MNXR135263_c
   Protein + L-Leucyl-tRNA <-> L-Leucyl-protein + tRNA  (cytosol)

35013. MNXR182951_c
   Protein + L-Leucyl-tRNA <-> L-Leucyl-protein + a tRNALeu  (cytosol)

35014. MNXR113692_c
   cyclo(L-leucyl-L-leucyl) + 2 a tRNALeu <-> 2 L-Leucyl-tRNA  (cytosol)

35015. MNXR114738_c
   L-Lysyl-protein + L-Leucyl-tRNA <-> L-Leucyl-L-lysyl-protein + a tRNALeu  (cytosol)

35016. MNXR114739_c
   L-Leucyl-L-arginyl-protein + a tRNALeu <-> L-Arginyl-protein + L-Leucyl-tRNA  (cytosol)

35017. MNXR108483_c
   L-Arginyl-protein + a tRNAArg <-> Protein + L-Arginyl-tRNA(Arg)  (cytosol)

35018. MNXR146864_c
   Phosphoprotein + ADP <-> ATP + Protein  (cytosol)

35019. MNXR146867_c
   Phosphoprotein + H2O <-> Protein + phosphate  (cytosol)

35020. MNXR146872_c
   Protein <-> L-Leucyl-tRNA  (cytosol)

35021. MNXR114840_c
   L-Leucyl-L-glutamyl-protein + a tRNALeu <-> L-Glutamyl-protein + L-Leucyl-tRNA  (cytosol)

35022. MNXR114841_c
   L-Leucyl-L-aspartyl-protein + a tRNALeu <-> L-Aspartyl-protein + L-Leucyl-tRNA  (cytosol)

35023. MNXR145430_c
   L-leucine + ATP + a tRNALeu <-> diphosphate + AMP + L-Leucyl-tRNA  (cytosol)

35024. MNXR146874_c
   Protein <-> L-Valyl-tRNA(Val)  (cytosol)

35025. MNXR146737_c
   diphosphate + AMP + L-Valyl-tRNA(Val) <-> L-valine + ATP + a tRNAVal  (cytosol)

35026. MNXR141772_c
   L-valine + ganciclovir <-> valganciclovir + H2O  (cytosol)

35027. MNXR146736_c
   diphosphate + AMP + L-Valyl-tRNA(Val) <-> L-valine + ATP + a tRNAVal  (cytosol)

35028. MNXR146738_c
   diphosphate + AMP + L-Valyl-tRNA(Val) <-> L-valine + ATP + a tRNAVal  (cytosol)

35029. MNXR154814_c
   L-asparagine + L-aspartate + L-valine <-> Aspartyl-Valyl-Asparagine + 2 H2O  (cytosol)

35030. MNXR157890_c
   L-histidine + L-valine + glycine <-> Glycyl-Valyl-Histidine + 2 H2O  (cytosol)

35031. MNXR158213_c
   L-lysine + L-histidine + L-valine <-> H(+) + His-Lys-Val + 2 H2O  (cytosol)

35032. MNXR159182_c
   L-Leucine + L-valine <-> Leucyl-Valine + H2O  (cytosol)

35033. MNXR159506_c
   L-lysine + L-valine + L-phenylalanine <-> H(+) + Lys-Val-Phe + 2 H2O  (cytosol)

35034. MNXR159508_c
   L-lysine + L-valine + L-tryptophan <-> Lysyl-Valyl-Tryptophan + 2 H2O  (cytosol)

35035. MNXR162369_c
   L-proline + L-valine + L-glutamine <-> Prolyl-Valyl-Glutamine + 2 H2O  (cytosol)

35036. MNXR162734_c
   Solute Pools <-> NADH + acetyl-CoA + alpha-D-glucose + L-alanine + FAD + L-lysine + L-Leucine + L-histidine + L-aspartate + L-proline + L-threonine + L-valine + glycine + ATP + L-glutamine + thymine + NADP(+) + CoA + L-isoleucine + L-citrulline + L-serine + NADPH + L-methionine + L-arginine + L-glutamate + L-phenylalanine + NAD(+) + phosphate  (cytosol)

35037. MNXR140639_c
   acetyl-CoA + dithioholothin <-> dithioholomycin + CoA  (cytosol)

35038. MNXR140635_c
   holomycin + H2O2 <-> dithioholomycin + O2  (cytosol)

35039. MNXR142204_c
   acetyl-CoA + methanediamine <-> CoA + N-Acetyldiamine  (cytosol)

35040. MNXR143991_c
   acetyl-CoA + (R)-(1-aminoethyl)phosphonic acid <-> 2 H(+) + [(1R)-1-acetamidoethyl]phosphonate + CoA  (cytosol)

35041. MNXR144336_c
   acetyl-CoA + lividomycin A <-> Acetyllividomycin A + CoA  (cytosol)

35042. MNXR145223_c
   acetoacetyl-CoA + acetyl-CoA + H2O <-> H(+) + (3S)-hydroxy-3-methylglutaryl-CoA + CoA  (cytosol)

35043. MNXR132664_c
   (3S)-hydroxy-3-methylglutaryl-CoA + H2O <-> H(+) + CoA + 3-hydroxy-3-methylglutarate  (cytosol)

35044. MNXR145225_c
   (3S)-hydroxy-3-methylglutaryl-CoA <-> acetyl-CoA + acetoacetate  (cytosol)

35045. MNXR145260_c
   acetyl-CoA + L-homoserine <-> CoA + O Acetyl L homoserine  (cytosol)

35046. MNXR152771_c
   acetate + L-selenocystathionine <-> L-selenocysteine + O Acetyl L homoserine  (cytosol)

35047. MNXR152772_c
   H(+) + acetate + L-selenocystathionine <-> L-selenocysteine + O-acetyl-L-homoserine  (cytosol)

35048. MNXR175889_c
   L-selenomethionine <-> L-selenocysteine  (cytosol)

35049. MNXR177985_c
   L-alanine + hydrogenselenide + Acceptor <-> a reduced unknown two electron carrier + L-selenocysteine  (cytosol)

35050. MNXR150088_c
   Okenone + 2 a reduced unknown two electron carrier <-> Thiothece-474 + 2 Acceptor  (cytosol)

35051. MNXR111432_c
   R.g.-Keto I <-> Thiothece-474  (cytosol)

35052. MNXR192228_c
   2 Reduced acceptor + Okenone <-> Thiothece-474 + 2 Acceptor  (cytosol)

35053. MNXR192229_c
   Okenone <-> Thiothece-474  (cytosol)

35054. MNXR192818_c
   (S)-S-adenosyl-L-methionine + No description <-> S-adenosyl-L-homocysteine + Thiothece-474  (cytosol)

35055. MNXR186835_c
   (S)-S-adenosyl-L-methionine + beta-D-GlcA-(1->4)-alpha-D-GalA-(1->4)-beta-D-GlcA-(1->4)-beta-D-Glc-DolP <-> H(+) + S-adenosyl-L-homocysteine + methyl-O-4-beta-D-GlcA-(1->4)-alpha-D-GalA-(1->4)-beta-D-GlcA-(1->4)-beta-D-Glc-DolP  (cytosol)

35056. MNXR187059_c
   2 (S)-S-adenosyl-L-methionine + 2 a reduced [2Fe-2S] ferredoxin + adenine2503 in 23S rRNA <-> S-adenosyl-L-homocysteine + 5'-deoxyadenosine + 2 an oxidized [2Fe-2S] ferredoxin + 23S-rRNA-2-methyladenine2503 + L-methionine  (cytosol)

35057. MNXR187079_c
   N3-Methylcytosine-32-tRNA-Thr + S-adenosyl-L-homocysteine <-> (S)-S-adenosyl-L-methionine + a cytidine1402 in 16S rRNA  (cytosol)

35058. MNXR186749_c
   12-ethyl-71-hydroxy-8-propylbacteriochlorophyllide c + 5'-deoxyadenosine + L-methionine <-> 12-ethyl-8-propylbacteriochlorophyllide c + (S)-S-adenosyl-L-methionine + H2O  (cytosol)

35059. MNXR186796_c
   diphosphate + 12-ethyl-8-propylbacteriochlorophyll c <-> 12-ethyl-8-propylbacteriochlorophyllide c + (2E,6E)-farnesyl diphosphate  (cytosol)

35060. MNXR187044_c
   12-ethyl-8-propylbacteriochlorophyllide e + 2 5'-deoxyadenosine + 2 L-methionine <-> 12-ethyl-8-propylbacteriochlorophyllide c + 2 (S)-S-adenosyl-L-methionine + H2O  (cytosol)

35061. MNXR187172_c
   12-ethyl-8-propylbacteriochlorophyllide d + (S)-S-adenosyl-L-methionine <-> 12-ethyl-8-propylbacteriochlorophyllide c + S-adenosyl-L-homocysteine  (cytosol)

35062. MNXR187105_c
   (S)-S-adenosyl-L-methionine + CPD-18682 <-> S-adenosyl-L-homocysteine + CPD-18683  (cytosol)

35063. MNXR187110_c
   (S)-S-adenosyl-L-methionine + (R)-norlaudanosoline <-> S-adenosyl-L-homocysteine + (R)-laudanosoline  (cytosol)

35064. MNXR187181_c
   (S)-S-adenosyl-L-methionine + (-)-catechin <-> H(+) + S-adenosyl-L-homocysteine + (-)-3'-methylcatechin  (cytosol)

35065. MNXR187200_c
   3-O-methylflavonoids + S-adenosyl-L-homocysteine <-> (S)-S-adenosyl-L-methionine + 3prime-Hydroxy-Flavonoids  (cytosol)

35066. MNXR186859_c
   4 (S)-S-adenosyl-L-methionine + 2 a 3-hydroxyquinaldyl-D-cysteinyl-glycyl-[non-ribosomal peptide synthase] + 4 ATP + 4 L-cysteine <-> 4 diphosphate + S-demethyl-thiocoraline dithiol + 4 AMP + 2 ACP  (cytosol)

35067. MNXR153506_c
   Cyclopropanated methyl hydroxy methoxy meroacid ACP (1 cyclopropane ring) + AMP <-> Cyclopropanated methyl hydroxy methoxy meroacid AMP (1 cyclopropane ring) + ACP  (cytosol)

35068. MNXR153505_c
   Cyclopropanated methyl hydroxy methoxy meroacid ACP (1 cyclopropane ring) + AMP <-> Cyclopropanated methyl hydroxy methoxy meroacid AMP (1 cyclopropane ring) + sulfaniumyl group  (cytosol)

35069. MNXR153515_c
   8 CO2 + 16 NADP(+) + Phenol palmitic acid ACP + 8 sulfaniumyl group + 8 H2O <-> 4-hydroxybenzoyl ACP + 8 carboxyacetyl-[acyl-carrier protein] + 16 NADPH  (cytosol)

35070. MNXR150753_c
   CO2 + 3-Ketopimeloyl-[acp] methyl ester + Acyl-carrier protein <-> Glutaryl-[acp] methyl ester + carboxyacetyl-[acyl-carrier protein]  (cytosol)

35071. MNXR153446_c
   NADP(+) + Glutaryl-[acp] methyl ester <-> Enoylglutaryl-[acp] methyl ester + NADPH  (cytosol)

35072. MNXR145836_c
   Enoylglutaryl-[acp] methyl ester + H2O <-> 3-Hydroxyglutaryl-[acp] methyl ester  (cytosol)

35073. MNXR150751_c
   NADP(+) + 3-Hydroxyglutaryl-[acp] methyl ester <-> 3-Ketoglutaryl-[acp] methyl ester + NADPH  (cytosol)

35074. MNXR183289_c
   CO2 + 3-Ketopimeloyl-[acp] methyl ester + ACP <-> Glutaryl-[acp] methyl ester + Malonyl-acyl-carrierprotein-  (cytosol)

35075. MNXR174230_c
   CO2 + a 3-oxoacyl-[acp] + ACP <-> Malonyl-acyl-carrierprotein- + Saturated-Fatty-Acyl-ACPs  (cytosol)

35076. MNXR176057_c
   CO2 + a 3-oxopimeloyl-[acp] methyl ester + ACP <-> a glutaryl-[acp] methyl ester + Malonyl-acyl-carrierprotein-  (cytosol)

35077. MNXR176377_c
   diphosphate + AMP + Malonyl-acyl-carrierprotein- <-> ATP + malonate + ACP  (cytosol)